Atrazine degradation in Acinetobacter lwoffii NCTC 5866
Subsystem of AGORA2 Acinetobacter lwoffii NCTC 5866, a genome-scale metabolic model of Acinetobacter lwoffii NCTC 5866, version 2.01. It holds 4 reactions and 3 genes.

reaction | equation | compartment | EC | gene rule | PMID
biuret amidohydrolase | Biuret + H2O ⇌ Allophanate + Ammonium | cytosol | - | P800_RS13420 or def [WP_004644875.1] | -
Biuret amidohydrolase | Biuret + H2O + H+ ⇌ CO2 + Ammonium + Urea | cytosol | - | def [WP_004644875.1] or P800_RS13420 | -
4-(Ethylamino)-2-hydroxy-6-(isopropylamino)-1,3,5-triazine ethylaminohydrolase | H2O + H+ + Hydroxyatrazine ⇌ Ethylamine + N-Isopropylammelide | cytosol | - | P800_RS08835 | -
4-(Ethylamino)-2-hydroxy-6-(isopropylamino)-1,3,5-triazine ethylaminohydrolase | 2-Chloro-4-hydroxy-6-amino-1,3,5-triazine + H2O ⇌ Hydrochloric Acid + Ammelide | cytosol | - | P800_RS08835 | -